# Cardiolipin Biosynthesis CL(15:0/i-20:0/a-21:0/i-24:0) (SMP0205567)

Organism: Homo sapiens
Category: Metabolic

## Description
Cardiolipin (CL) is an important component of the inner mitochondrial membrane where it constitutes about 20% of the total lipid composition. It is essential for the optimal function of numerous enzymes that are involved in mitochondrial energy metabolism (Wikipedia). Cardiolipin biosynthesis occurs mainly in the mitochondria, but there also exists an alternative synthesis route for CDP-diacylglycerol that takes place in the endoplasmic reticulum. This second route may supplement this pathway. All membrane-localized enzymes are coloured dark green in the image. First, dihydroxyacetone phosphate (or glycerone phosphate) from glycolysis is used by the cytosolic enzyme glycerol-3-phosphate dehydrogenase [NAD(+)] to synthesize sn-glycerol 3-phosphate. Second, the mitochondrial outer membrane enzyme glycerol-3-phosphate acyltransferase esterifies an acyl-group to the sn-1 position of sn-glycerol 3-phosphate to form 1-acyl-sn-glycerol 3-phosphate (lysophosphatidic acid or LPA). Third, the enzyme 1-acyl-sn-glycerol-3-phosphate acyltransferase converts LPA into phosphatidic acid (PA or 1,2-diacyl-sn-glycerol 3-phosphate) by esterifying an acyl-group to the sn-2 position of the glycerol backbone. PA is then transferred to the inner mitochondrial membrane to continue cardiolipin synthesis. Fourth, magnesium-dependent phosphatidate cytidylyltransferase catalyzes the conversion of PA into CDP-diacylglycerol. Fifth, CDP-diacylglycerol--glycerol-3-phosphate 3-phosphatidyltransferase synthesizes phosphatidylglycerophosphate (PGP). Sixth, phosphatidylglycerophosphatase and protein-tyrosine phosphatase dephosphorylates PGP to form phosphatidylglycerol (PG). Last, cardiolipin synthase catalyzes the synthesis of cardiolipin by transferring a phosphatidyl group from a second CDP-diacylglycerol to PG. It requires a divalent metal cation cofactor.

## Reactions among these elements
1. Dihydroxyacetone phosphate + NADH => Glycerol 3-phosphate + NAD; enzyme: Glycerol-3-phosphate dehydrogenase [NAD(+)], cytoplasmic (GPD1)
2. Pentadecanoyl-CoA + Glycerol 3-phosphate => Coenzyme A + LysoPA(15:0/0:0); enzyme: Glycerol-3-phosphate acyltransferase (GPAM), glycerol-3-phosphate acyltransferase

## Proteins
Glycerol-3-phosphate dehydrogenase [NAD(+)], cytoplasmic (GPD1, P21695); 1-Acyl-sn-glycerol-3-phosphate acyltransferase epsilon (AGPAT5, Q9NUQ2); Phosphatidate cytidylyltransferase 2 (CDS2, O95674); CDP-diacylglycerol--glycerol-3-phosphate 3-phosphatidyltransferase, mitochondrial (PGS1, Q32NB8); Phosphatidylglycerophosphatase and protein-tyrosine phosphatase 1 (PTPMT1, Q8WUK0); Cardiolipin synthase (CRLS1, Q9UJA2); Glycerol-3-phosphate acyltransferase

## Genes in the diagram
GPAM

## Metabolites
CDP-DG(a-21:0/i-24:0); Coenzyme A; Cytidine monophosphate; Cytidine triphosphate; Dihydroxyacetone phosphate; Glycerol 3-phosphate; Hydrogen Ion; Isoeicosanoyl-CoA; LysoPA(15:0/0:0); NAD; NADH; Pentadecanoyl-CoA; PG(16:0/16:0); Phosphate; Pyrophosphate; Water

## References
PMID 16678169, PMID 21173190, PMID 22409430, PMID 18238778, PMID 16460752, PMID 24549054, PMID 7772607, PMID 14702039, PMID 17974005